# Cardiolipin Biosynthesis CL(20:4(5Z,8Z,11Z,14Z)/16:1(9Z)/22:5(4Z,7Z,10Z,13Z,16Z)/20:4(5Z,8Z,11Z,14Z)) (SMP0095077, PW096098)

Organism: Rattus norvegicus
Category: Metabolic

## Reactions
1. NADH + Dihydroxyacetone phosphate + Hydrogen Ion => NAD + Glycerol 3-phosphate; catalysed by Glycerol-3-phosphate dehydrogenase [NAD(+)], cytoplasmic (Gpd1l)
2. Arachidonyl-CoA + Glycerol 3-phosphate => Coenzyme A + LPA(20:4(5Z,8Z,11Z,14Z)/0:0); catalysed by Glycerol-3-phosphate acyltransferase 2, mitochondrial (Gpat2)
3. LPA(20:4(5Z,8Z,11Z,14Z)/0:0) + Palmitoleyl-CoA => Coenzyme A + PA(20:4(5Z,8Z,11Z,14Z)/16:1(9Z)); catalysed by 1-acylglycerol-3-phosphate O-acyltransferase 1
4. Transport: PA(20:4(5Z,8Z,11Z,14Z)/16:1(9Z)) [Mitochondrial Outer Membrane] => PA(20:4(5Z,8Z,11Z,14Z)/16:1(9Z)) [Mitochondrial Inner Membrane]
5. Cytidine triphosphate + PA(20:4(5Z,8Z,11Z,14Z)/16:1(9Z)) => Pyrophosphate + CDP-DG(20:4(5Z,8Z,11Z,14Z)/16:1(9Z)); catalysed by Phosphatidate cytidylyltransferase (Cds2); EC 2.7.7.41
6. Glycerol 3-phosphate + CDP-DG(20:4(5Z,8Z,11Z,14Z)/16:1(9Z)) => Cytidine monophosphate + PGP(20:4(5Z,8Z,11Z,14Z)/16:1(9Z)); catalysed by CDP-diacylglycerol--glycerol-3-phosphate 3-phosphatidyltransferase (Pgs1); EC 2.7.8.5
7. Water + PGP(20:4(5Z,8Z,11Z,14Z)/16:1(9Z)) => PG(20:4(5Z,8Z,11Z,14Z)/16:1(9Z)) + Phosphate; catalysed by Phosphatidylglycerophosphatase and protein-tyrosine phosphatase 1 (Ptpmt1)
8. CDP-DG(22:5(4Z,7Z,10Z,13Z,16Z)/20:4(5Z,8Z,11Z,14Z)) + PG(20:4(5Z,8Z,11Z,14Z)/16:1(9Z)) => Cytidine monophosphate + CL(20:4(5Z,8Z,11Z,14Z)/16:1(9Z)/22:5(4Z,7Z,10Z,13Z,16Z)/20:4(5Z,8Z,11Z,14Z)); catalysed by Cardiolipin synthase (CMP-forming) (Crls1)

## Linked pathways
Glycolysis via Dihydroxyacetone phosphate

## Proteins
Phosphatidate cytidylyltransferase (Cds2, G3V8W2); Phosphatidylglycerophosphatase and protein-tyrosine phosphatase 1 (Ptpmt1, G3V7B6); CDP-diacylglycerol--glycerol-3-phosphate 3-phosphatidyltransferase (Pgs1, D4A5W8); Cardiolipin synthase (CMP-forming) (Crls1, Q5U2V5); Glycerol-3-phosphate dehydrogenase [NAD(+)] (Gpd1l, D3ZAP9); Glycerol-3-phosphate acyltransferase 2, mitochondrial (Gpat2, D3ZI76); 1-acylglycerol-3-phosphate O-acyltransferase 1

## Metabolites
Arachidonyl-CoA; CDP-DG(20:4(5Z,8Z,11Z,14Z)/16:1(9Z)); CDP-DG(22:5(4Z,7Z,10Z,13Z,16Z)/20:4(5Z,8Z,11Z,14Z)); CL(20:4(5Z,8Z,11Z,14Z)/16:1(9Z)/22:5(4Z,7Z,10Z,13Z,16Z)/20:4(5Z,8Z,11Z,14Z)); Coenzyme A; Cytidine monophosphate; Cytidine triphosphate; Dihydroxyacetone phosphate; Glycerol 3-phosphate; Hydrogen Ion; LPA(20:4(5Z,8Z,11Z,14Z)/0:0); NAD; NADH; PA(20:4(5Z,8Z,11Z,14Z)/16:1(9Z)); PG(20:4(5Z,8Z,11Z,14Z)/16:1(9Z)); PGP(20:4(5Z,8Z,11Z,14Z)/16:1(9Z)); Palmitoleyl-CoA; Phosphate; Pyrophosphate; Water

## Description
Cardiolipin (CL) is an important component of the inner mitochondrial membrane where it constitutes about 20% of the total lipid composition. It is essential for the optimal function of numerous enzymes that are involved in mitochondrial energy metabolism (Wikipedia). Cardiolipin biosynthesis occurs mainly in the mitochondria, but there also exists an alternative synthesis route for CDP-diacylglycerol that takes place in the endoplasmic reticulum. This second route may supplement this pathway. All membrane-localized enzymes are coloured dark green in the image. First, dihydroxyacetone phosphate (or glycerone phosphate) from glycolysis is used by the cytosolic enzyme glycerol-3-phosphate dehydrogenase [NAD(+)] to synthesize sn-glycerol 3-phosphate. Second, the mitochondrial outer membrane enzyme glycerol-3-phosphate acyltransferase esterifies an acyl-group to the sn-1 position of sn-glycerol 3-phosphate to form 1-acyl-sn-glycerol 3-phosphate (lysophosphatidic acid or LPA). Third, the enzyme 1-acyl-sn-glycerol-3-phosphate acyltransferase converts LPA into phosphatidic acid (PA or 1,2-diacyl-sn-glycerol 3-phosphate) by esterifying an acyl-group to the sn-2 position of the glycerol backbone. PA is then transferred to the inner mitochondrial membrane to continue cardiolipin synthesis. Fourth, magnesium-dependent phosphatidate cytidylyltransferase catalyzes the conversion of PA into CDP-diacylglycerol. Fifth, CDP-diacylglycerol--glycerol-3-phosphate 3-phosphatidyltransferase synthesizes phosphatidylglycerophosphate (PGP). Sixth, phosphatidylglycerophosphatase and protein-tyrosine phosphatase dephosphorylates PGP to form phosphatidylglycerol (PG). Last, cardiolipin synthase catalyzes the synthesis of cardiolipin by transferring a phosphatidyl group from a second CDP-diacylglycerol to PG. It requires a divalent metal cation cofactor.